Fructose and mannose metabolism in Limosilactobacillus oris F0423
Subsystem of Lactobacillus oris F0423 (Tjmoutinho/Lactobacillus), a genome-scale metabolic model of Limosilactobacillus oris F0423. It holds 6 reactions and 7 genes.
The model file names no subsystems; reactions are grouped by the subsystem or pathway that their identifiers have in BiGG, VMH, KEGG or MetaCyc, so a group may be only a fragment of its pathway.

1. ATP:D-glyceraldehyde 3-phosphotransferase (rxn00780_c), EC 2.7.1.28
   ATP + D-Glyceraldehyde ⇌ ADP + H+ + Glyceraldehyde3-phosphate  (cytosol)
   Genes: 944562_._4_._peg_._482

2. D-Glucitol:NAD+ 2-oxidoreductase (rxn00634_c), EC 1.1.1.124, 1.1.1.138, 1.1.1.14
   NAD + Sorbitol ⇌ NADH + H+ + D-Fructose  (cytosol)
   Genes: 944562_._4_._peg_._1213 or 944562_._4_._peg_._946

3. ATP:D-fructose 1-phosphotransferase (rxn00627_c), EC 2.7.1.3
   ATP + D-Fructose ⇌ ADP + H+ + D-fructose-1-phosphate  (cytosol)
   Genes: 944562_._4_._peg_._480

4. ATP:D-fructose-1-phosphate 6-phosphotransferase (rxn01492_c), EC 2.7.1.56
   ATP + D-fructose-1-phosphate ⇌ ADP + H+ + D-fructose-1,6-bisphosphate  (cytosol)
   Genes: 944562_._4_._peg_._1164

5. L-Rhamnulose-1-phosphate lactaldehyde-lyase (rxn01621_c), EC 4.1.2.19
   L-Rhamnulose 1-phosphate ⇌ Glycerone-phosphate + L-Lactaldehyde  (cytosol)
   Genes: 944562_._4_._peg_._1127

6. D-Mannose 6-phosphate 1,6-phosphomutase (rxn01329_c), EC 5.4.2.8
   D-mannose-6-phosphate ⇌ D-Mannose1-phosphate  (cytosol)
   Genes: 944562_._4_._peg_._1825

Genes: 944562_._4_._peg_._482, 944562_._4_._peg_._1164, 944562_._4_._peg_._480, 944562_._4_._peg_._1213, 944562_._4_._peg_._946, 944562_._4_._peg_._1127, 944562_._4_._peg_._1825